One subsystem of AGORA 1.03 Ruminococcus obeum A2-162, a genome-scale metabolic model of Ruminococcus obeum A2-162: 3 reactions and 6 genes.

1. AMP,sulfite:(FAD) oxidoreductase
   AMP + FAD + 2 H+ + Sulfite ⇌ 5-adenylyl sulfate(2-) + FADH2  (cytosol)
   Genes: 657314.3.peg.2298 and 657314.3.peg.2299

2. Sulfate adenyltransferase, EC 2.7.7.4
   ATP + GTP + H2O + sulfate → 5-adenylyl sulfate(2-) + GDP + phosphate + Diphosphate  (cytosol)
   Genes: 657314.3.peg.2301

3. Thioredoxin reductase (EC 1.8.1.9)
   H+ + NADPH + Oxidized thioredoxin ⇌ NADP+ + Reduced thioredoxin  (cytosol)
   Genes: 657314.3.peg.117 or 657314.3.peg.1233 or 657314.3.peg.1454

Subsystem: Sulfur metabolism